output_orthofinder_from_LF82 (PaulineGHG/aucomana): pyridoxal 5'-phosphate biosynthesis I
Organism: an organism or community that the file does not name
7 reactions and 7 genes.

1. 1-deoxy-D-xylulose-5-phosphate synthase
   H+ + pyruvate + D-glyceraldehyde 3-phosphate => 1-deoxy-D-xylulose 5-phosphate + CO2  (cytosol)
   Genes: SF0357

2. Pyridoxine 5'-phosphate synthase
   1-deoxy-D-xylulose 5-phosphate + 3-amino-1-hydroxyacetone 1-phosphate => H+ + pyridoxine 5'-phosphate + phosphate + 2 H2O  (cytosol)
   Genes: SF2626

3. Pyridoxamine 5'-phosphate oxidase
   dioxygen + pyridoxine 5'-phosphate => hydrogen peroxide + pyridoxal 5'-phosphate  (cytosol)
   Genes: SF1663

4. D-erythrose-4-phosphate dehydrogenase
   D-erythrose 4-phosphate + NAD+ + H2O => 4-phospho-D-erythronate + NADH + 2 H+  (cytosol)
   Genes: SF2912

5. Erythronate-4-phosphate dehydrogenase
   NAD+ + 4-phospho-D-erythronate => H+ + (3R)-3-hydroxy-2-oxo-4 phosphooxybutanoate + NADH  (cytosol)
   Genes: SF2396

6. Phosphoserine aminotransferase
   4-phosphooxy-L-threonine + 2-oxoglutarate <=> (3R)-3-hydroxy-2-oxo-4 phosphooxybutanoate + L-glutamate  (cytosol)
   Genes: SF0902

7. 4-hydroxythreonine-4-phosphate dehydrogenase
   4-phosphooxy-L-threonine + NAD+ => 3-amino-1-hydroxyacetone 1-phosphate + CO2 + NADH  (cytosol)
   Genes: SF0049